iCN718 strain model 1401639.4: Glyoxylate and dicarboxylate metabolism
Organism: Acinetobacter baumannii strain 1401639.4
9 reactions and 10 genes.

1. Isocitrate lyase (ICL), EC 4.1.3.1
   Isocitrate <-> Glyoxylate + Succinate  (cytosol)
   Genes: ABAYE2783

2. Malate synthase (MALS), EC 2.3.3.9
   Acetyl-CoA + Glyoxylate + H2O -> Coenzyme A + H+ + L-Malate  (cytosol)
   Genes: ABAYE2053

3. Formate dehydrogenase (FDH), EC 1.2.1.2
   Formate + Nicotinamide adenine dinucleotide -> CO2 + Nicotinamide adenine dinucleotide - reduced  (cytosol)
   Genes: ABAYE0850

4. Glycolaldehyde dehydrogenase (GCALDD), EC 1.2.1.21
   Glycolaldehyde + H2O + Nicotinamide adenine dinucleotide -> Glycolate C2H3O3 + 2 H+ + Nicotinamide adenine dinucleotide - reduced  (cytosol)

5. Phosphoglycolate phosphatase (PGLYCP), EC 3.1.3.18
   2-Phosphoglycolate + H2O -> Glycolate C2H3O3 + Phosphate  (cytosol)
   Genes: ABAYE0081 or ABAYE2988 or ABAYE3373 or ABAYE3498 or ABAYE3835

6. Tartronate semialdehyde reductase (TRSARr), EC 1.1.1, 1.1.1.60
   2-Hydroxy-3-oxopropanoate + H+ + Nicotinamide adenine dinucleotide - reduced <-> (R)-Glycerate + Nicotinamide adenine dinucleotide  (cytosol)
   Genes: ABAYE1786

7. Tartronate semialdehyde reductase (NADP) (TRSARyr)
   2-Hydroxy-3-oxopropanoate + H+ + Nicotinamide adenine dinucleotide phosphate - reduced <-> (R)-Glycerate + Nicotinamide adenine dinucleotide phosphate  (cytosol)
   Genes: ABAYE1786

8. Tartrate dehydrogenase (TARTRDH), EC 1.1.1.93
   Nicotinamide adenine dinucleotide + L-tartrate <-> H+ + Nicotinamide adenine dinucleotide - reduced + Oxaloglycolate C4H2O6  (cytosol)
   Genes: ABAYE2964

9. Tartrate dehydrogenase (TARTRDH2), EC 1.1.1.93
   Nicotinamide adenine dinucleotide + Meso Tartaric acid C4H4O6 <-> H+ + Nicotinamide adenine dinucleotide - reduced + Oxaloglycolate C4H2O6  (cytosol)
   Genes: ABAYE2964

Genes: ABAYE2053, ABAYE2783, ABAYE0850, ABAYE0081, ABAYE2988, ABAYE3373, ABAYE3498, ABAYE3835, ABAYE1786, ABAYE2964